AGORA2 Streptococcus dysgalactiae subsp equisimilis GGS 124: Glutamate metabolism
Organism: Streptococcus dysgalactiae subsp equisimilis GGS 124
6 reactions and 6 genes.

1. glutamate racemase (GLUR), EC 5.1.1.3
   D-Glutamate <-> L-glutamate  (cytosol)
   Genes: 486410.3.368.peg

2. L-Alanine Transaminase (ALATA_L), EC 2.6.1.2
   2-Oxoglutarate + L-alanine <-> L-glutamate + Pyruvate  (cytosol)
   Genes: 486410.3.1818.peg

3. ATP:L-glutamate 1-phosphotransferase (G1PT)
   ATP + L-glutamate + H+ <-> ADP + L-Glutamyl 1-phosphate  (cytosol)
   Genes: WP_003045276.1 or SDEG_RS09415

4. Glutamine Synthetase (GLNS), EC 6.3.1.2
   ATP + L-glutamate + Ammonium -> ADP + L-glutamine + H+ + phosphate  (cytosol)
   Genes: 486410.3.1900_18.peg

5. glutamate dehydrogenase (NADP) (GLUDy), EC 1.4.1.4
   L-glutamate + H2O + NADP+ <-> 2-Oxoglutarate + H+ + NADPH + Ammonium  (cytosol)
   Genes: 486410.3.795_8.peg

6. 1-pyrroline-5-carboxylate dehydrogenase (P5CD), EC 1.5.1.12
   1-Pyrroline-5-carboxylate + 2 H2O + NAD+ -> L-glutamate + H+ + NADH  (cytosol)

Genes: 486410.3.1818.peg, WP_003045276.1, SDEG_RS09415, 486410.3.1900_18.peg, 486410.3.795_8.peg, 486410.3.368.peg